L-isoleucine biosynthesis I (from threonine) in Roseburia intestinalis
Subsystem of Generated by homology with MetaCyc database (JunGeng/Microbiota-D3), a genome-scale metabolic model of Roseburia intestinalis. It holds 4 reactions and 8 genes.

1. 2-iminobutanoate deaminase, EC 3.5.99.10
   2-iminobutanoate + H+ + H2O => 2-oxobutanoate + ammonium  (system)
   Genes: WP_006855202.1 or WP_006858625.1
   Rhea 39976

2. (S)-2-aceto-2-hydroxybutanoate synthase;acetohydroxybutanoate synthase;pyruvate:2-oxobutanoate acetaldehydetransferase (decarboxylating), EC 2.2.1.6
   2-oxobutanoate + H+ + pyruvate => (S)-2-aceto-2-hydroxybutanoate + CO2  (system)
   Genes: WP_006855522.1 or WP_006856642.1 or WP_006857055.1 or WP_006858753.1
   Rhea 27655; KEGG R08648

3. (R)-2,3-dihydroxy-3-methylpentanoate isomeroreductase;(R)-2,3-dihydroxy-3-methylpentanoate:NADP+ oxidoreductase (isomerizing), EC 1.1.1.86
   (S)-2-aceto-2-hydroxybutanoate + NADPH + H+ => (R)-2,3-dihydroxy-3-methylpentanoate + NADP+  (system)
   Genes: WP_006858754.1
   Rhea 13493

4. 2,3-dihydroxy-3-methylvalerate hydro-lyase;(R)-2,3-dihydroxy-3-methylpentanoate dehydratase;dihydroxy-acid dehydratase, EC 4.2.1.9
   (R)-2,3-dihydroxy-3-methylpentanoate => (S)-3-methyl-2-oxopentanoate + H2O  (system)
   Genes: WP_015559689.1
   Rhea 27695; KEGG R05070